1316410.3 (emmamglass/PATHGENN): Inositol phosphate metabolism
Organism: Streptococcus sp. HSISS1
3 reactions and 2 genes.
The model file names no subsystems; reactions are grouped by the subsystem or pathway that their identifiers have in BiGG, VMH, KEGG or MetaCyc, so a group may be only a fragment of its pathway.
The model names genes by KEGG entries, such as ssah:HSISS4_00518. These are probably homologs, not this organism's own genes.

- scyllo-Inositol + NADP <-> 2-Inosose + NADPH + H+ in the cytosol. scyllo-inositol:NADP+ oxidoreductase (EC 1.1.1.-, 1.1.1.371), encoded by ssah:HSISS4_00518.
- Inositol 1-phosphate + H2O -> L-Inositol + Phosphate in the cytosol. 1D-myo-Inositol 1-phosphate phosphohydrolase (EC 3.1.3.25), encoded by stf:Ssal_01099.
- Inositol 4-phosphate + H2O -> Phosphate + L-Inositol in the cytosol. 1D-myo-Inositol 4-phosphate phosphohydrolase (EC 3.1.3.25), encoded by stf:Ssal_01099.